Exchange and demand reactions in Arabidopsis thaliana
Subsystem of Arabidopsis (sysbiolux/ISB705MetabolicNetworkModeling), a genome-scale metabolic model of Arabidopsis thaliana. It holds 21 reactions.

Boundary reactions, cytosol, leaves the system: Folate_c; Riboflavin_c; Biotin_c; Chlorophyll a_c; Ubiquinone_c; Thiamin_c; Nicotinamide_c; CoA_c.

Boundary reactions, cytosol, enters the system: CO2_c; Hydrogen sulfide_c; Orthophosphate_c.

Boundary reactions, cytosol, both ways: Oxygen_c; epsilon-Carotene; Lutein.

Boundary reactions, cytosol, closed by default: L-Glutamate_c; L-Glutamine_c; L-Aspartate_c; L-Alanine_c; L-Serine_c; Maltose_c.

Boundary reactions, plastid, enters the system: hv_p.